Pentose and glucuronate interconversions in Acinetobacter baumannii ABNIH11
Subsystem of AGORA2 Acinetobacter baumannii ABNIH11, a genome-scale metabolic model of Acinetobacter baumannii ABNIH11, version 2.01. It holds 4 reactions and 6 genes.

1. 2,5-dioxopentanoate:NADP+ 5-oxidoreductase (25DOPOX), EC 1.2.1.3, 1.2.1.26
   2,5-Dioxopentanoate + H2O + NADP+ ⇌ 2-Oxoglutarate + 2 H+ + NADPH  (cytosol)
   Genes: ABNIH11_RS24980 or ABNIH11_RS31010 or ABNIH11_RS31525

2. arabinose-5-phosphate isomerase (A5PISO), EC 5.3.1.13
   D-ribulose 5-phosphate(2-) ⇌ D-Arabinose 5-phosphate  (cytosol)
   Genes: ABNIH11_RS30410

3. L-ribulose-5-phosphate 3-epimerase (RB5PE), EC 5.1.3.22, 5.-.-.-
   L-Ribulose 5-phosphate ⇌ L-Xylulose 5-phosphate  (cytosol)
   Genes: 1094475.3.2254_38.peg

4. D-Xylonate hydro-lyase (XYLTH), EC 4.2.1.82
   D-Xylonate → 2-Dehydro-3-deoxy-D-xylonate + H2O  (cytosol)
   Genes: ABNIH11_RS31005

Genes: ABNIH11_RS24980, ABNIH11_RS31010, ABNIH11_RS31525, ABNIH11_RS30410, 1094475.3.2254_38.peg, ABNIH11_RS31005